filtered-Reactions.tbl (DriesClose/Validation-PaRMMoSaHN): flavin biosynthesis II (archaea)
Organism: an organism or community that the file does not name
8 reactions and 5 genes.

- ATP + FMN <=> PPi + FAD in the cytosol. ATP:FMN adenylyltransferase (EC 2.7.7.2), encoded by KDHFCO_07465.
- H2O + H+ + 2,5-Diamino-6-(5'-phosphoribosylamino)-4-pyrimidineone => NH3 + 5-Amino-6--5-phosphoribosylaminouracil in the cytosol. 2,5-Diamino-6-hydroxy-4-(5-phosphoribosylamino)-pyrimidine 2-aminohydrolase (EC 3.5.4.26), encoded by KDHFCO_07955.
- D-Ribulose5-phosphate => H+ + Formate + 3-4-dihydroxy-2-butanone4-phosphate in the cytosol. D-ribulose 5-phosphate formate-lyase (L-3,4-dihydroxybutan-2-one 4-phosphate-forming) (EC 4.1.99.12), encoded by KDHFCO_07945.
- 4--1-D-Ribitylamino-5-aminouracil + 3-4-dihydroxy-2-butanone4-phosphate <=> 2 H2O + Phosphate + H+ + 6-7-Dimethyl-8--1-D-ribityllumazine in the cytosol. 5-amino-6-(D-ribitylamino)uracil butanedionetransferase (EC 2.5.1.78), encoded by KDHFCO_07940.
- H+ + 2 6-7-Dimethyl-8--1-D-ribityllumazine => Riboflavin + 4--1-D-Ribitylamino-5-aminouracil in the cytosol. 6,7-Dimethyl-8-(1-D-ribityl)lumazine:6,7-dimethyl-8-(1-D-ribityl)lumazine 2,3-butanediyltransferase (EC 2.5.1.9), encoded by KDHFCO_07950.
- H+ + NADH + 2,5-Diamino-6-(5'-phosphoribosylamino)-4-pyrimidineone <=> NAD + 2,5-diamino-6-ribitylamino-4(3H)-pyrimidinone 5'-phosphate in the cytosol. 2,5-diamino-6-(5-phospho-D-ribitylamino)pyrimidin-4(3H)-one:NAD+ 1'-oxidoreductase (EC 1.1.1.302), no gene assigned.
- H+ + NADPH + 2,5-Diamino-6-(5'-phosphoribosylamino)-4-pyrimidineone <=> NADP + 2,5-diamino-6-ribitylamino-4(3H)-pyrimidinone 5'-phosphate in the cytosol. 2,5-diamino-6-(5-phospho-D-ribitylamino)pyrimidin-4(3H)-one:NADP+ 1'-oxidoreductase (EC 1.1.1.302), no gene assigned.
- H2O + H+ + 2,5-diamino-6-ribitylamino-4(3H)-pyrimidinone 5'-phosphate => NH3 + 5-Amino-6--5-phosphoribitylaminouracil in the cytosol. 2,5-diamino-6-ribitylamino-4(3H)-pyrimidinone 5'-phosphate deaminase (EC 3.5.4.26), encoded by KDHFCO_07955.

Genes: KDHFCO_07950, KDHFCO_07465, KDHFCO_07955, KDHFCO_07940, KDHFCO_07945